Streptomycin biosynthesis in Bacteroides sp. An322 & UBA1451 (metagenomic species pangenome msp_0736c)
Subsystem of Gut microbiome atlas model msp_0736c, a genome-scale metabolic model of Bacteroides sp. An322 & UBA1451 (metagenomic species pangenome msp_0736c). It holds 7 reactions.
The model file names no subsystems; reactions are grouped by the subsystem or pathway that their identifiers have in BiGG, VMH, KEGG or MetaCyc, so a group may be only a fragment of its pathway.

1. ATP:D-glucose 6-phosphotransferase, EC 2.7.1.1, 2.7.1.2
   ATP + D-Glucose -> ADP + D-glucose-6-phosphate  (cytosol)

2. myo-Inositol:NAD+ 2-oxidoreductase, EC 1.1.1.18
   NADH + H+ + 2-Inosose -> NAD + L-Inositol  (cytosol)

3. 1D-myo-Inositol 3-phosphate phosphahydrolase, EC 3.1.3.25
   H2O + Inositol 3-phosphate -> Phosphate + H+ + L-Inositol  (cytosol)

4. dTTP:alpha-D-glucose-1-phosphate thymidylyltransferase, EC 2.7.7.24, 2.7.7.33
   Glucose-1-phosphate + TTP <-> PPi + dTDPglucose  (cytosol)

5. dTDPglucose 4,6-hydro-lyase, EC 4.2.1.46
   dTDPglucose -> H2O + dTDP-4-oxo-6-deoxy-D-glucose  (cytosol)

6. dTDP-4-dehydro-6-deoxy-D-glucose 3,5-epimerase, EC 5.1.3.13
   dTDP-4-oxo-6-deoxy-D-glucose <-> dTDP-4-oxo-L-rhamnose  (cytosol)

7. dTDP-6-deoxy-L-mannose:NADP+ 4-oxidoreductase, EC 1.1.1.133
   NADPH + H+ + dTDP-4-oxo-L-rhamnose -> NADP + dTDP-rhamnose  (cytosol)